A KEGG organism pathway
Organism: Escherichia coli NA114 (UPEC) (Prokaryotes > Bacteria > Enterobacteria > Escherichia) (part 4 of 9)
Derived from the reference map by orthology, which does not show that the pathway is active here.

Reaction sequence 44:
2) N2-Succinyl-L-arginine <=> N2-Succinyl-L-ornithine. N2-Succinyl-L-arginine + 2 H2O <=> N2-Succinyl-L-ornithine + CO2 + 2 Ammonia (R04189, EC 3.5.3.23). Catalysed by succinylarginine dihydrolase: ECNA114_1790.
3) N2-Succinyl-L-ornithine <=> N-Succinyl-L-glutamate 5-semialdehyde. N2-Succinyl-L-ornithine + 2-Oxoglutarate <=> N-Succinyl-L-glutamate 5-semialdehyde + L-Glutamate (R04217, EC 2.6.1.81). Catalysed by succinylornithine aminotransferase: argD (ECNA114_1793).
4) N-Succinyl-L-glutamate 5-semialdehyde <=> N-Succinyl-L-glutamate. N-Succinyl-L-glutamate 5-semialdehyde + NAD+ + H2O <=> N-Succinyl-L-glutamate + NADH + H+ (R05049, EC 1.2.1.71). Catalysed by succinylglutamic semialdehyde dehydrogenase: astD (ECNA114_1791).
5) N-Succinyl-L-glutamate <=> L-Glutamate. N-Succinyl-L-glutamate + H2O <=> L-Glutamate + Succinate (R00411, EC 3.5.1.96). Catalysed by succinylglutamate desuccinylase: ydjS (ECNA114_1789).

Reaction sequence 45:
1) GTP <=> (8S)-3',8-Cyclo-7,8-dihydroguanosine 5'-triphosphate. GTP + S-Adenosyl-L-methionine + Reduced acceptor <=> (8S)-3',8-Cyclo-7,8-dihydroguanosine 5'-triphosphate + 5'-Deoxyadenosine + L-Methionine + Acceptor (R09394, EC 4.1.99.22). Catalysed by GTP 3',8-cyclase: moaA (ECNA114_0713).
2) (8S)-3',8-Cyclo-7,8-dihydroguanosine 5'-triphosphate <=> Precursor Z. (8S)-3',8-Cyclo-7,8-dihydroguanosine 5'-triphosphate + H2O <=> Precursor Z + Diphosphate (R11372, EC 4.6.1.17). Catalysed by cyclic pyranopterin monophosphate synthase: moaC (ECNA114_0715).
3) Precursor Z <=> Molybdopterin. Precursor Z + 2 Thiocarboxy-[sulfur-carrier protein] <=> Molybdopterin + 2 Sulfur-carrier protein (R09395, EC 2.8.1.12). Catalysed by molybdopterin synthase catalytic subunit: moaE (ECNA114_0717).
4) Molybdopterin <=> Adenylated molybdopterin. ATP + Molybdopterin <=> Diphosphate + Adenylated molybdopterin (R09726, EC 2.7.7.75). Catalysed by molybdopterin adenylyltransferase: moaB (ECNA114_0714); molybdopterin adenylyltransferase: mogA (ECNA114_4653).
5) Adenylated molybdopterin <=> Molybdoenzyme molybdenum cofactor. Adenylated molybdopterin + Molybdate <=> Molybdoenzyme molybdenum cofactor + AMP + H2O (R09735, EC 2.10.1.1). Catalysed by molybdopterin molybdotransferase: moeA (ECNA114_0769).

Reaction sequence 46:
1) L-Glutamate <=> 4-Aminobutanoate. L-Glutamate <=> 4-Aminobutanoate + CO2 (R00261, EC 4.1.1.15). Catalysed by glutamate decarboxylase: gadA.
2) 4-Aminobutanoate <=> Succinate semialdehyde. 4-Aminobutanoate + 2-Oxoglutarate <=> Succinate semialdehyde + L-Glutamate (R01648, EC 2.6.1.19). Catalysed by 4-aminobutyrate aminotransferase / (S)-3-amino-2-methylpropionate transaminase / 5-aminovalerate transaminase: gabT.
3) Succinate semialdehyde <=> Succinate. Succinate semialdehyde + NAD+ + H2O <=> Succinate + NADH + H+ (R00713, EC 1.2.1.16, 1.2.1.24). Catalysed by succinate-semialdehyde dehydrogenase / glutarate-semialdehyde dehydrogenase: gabD; succinate-semialdehyde dehydrogenase: ECNA114_1608. Alternatively: Succinate semialdehyde + NADP+ + H2O <=> Succinate + NADPH + H+ (R00714, EC 1.2.1.16, 1.2.1.79). Catalysed by succinate-semialdehyde dehydrogenase / glutarate-semialdehyde dehydrogenase: gabD; succinate-semialdehyde dehydrogenase: ECNA114_1608.

Reaction sequence 47:
1) IMP <=> N6-(1,2-Dicarboxyethyl)-AMP. GTP + IMP + L-Aspartate <=> GDP + Orthophosphate + N6-(1,2-Dicarboxyethyl)-AMP (R01135, EC 6.3.4.4). Catalysed by adenylosuccinate synthase: ECNA114_4393.
2) N6-(1,2-Dicarboxyethyl)-AMP <=> AMP. N6-(1,2-Dicarboxyethyl)-AMP <=> Fumarate + AMP (R01083, EC 4.3.2.2). Catalysed by adenylosuccinate lyase: purB.
3) AMP <=> ADP. ATP + AMP <=> 2 ADP (R00127, EC 2.7.4.3). Catalysed by adenylate kinase: ECNA114_0453.
4) ADP <=> ATP. ATP + NDP <=> ADP + Nucleoside triphosphate (R00331, EC 2.7.4.6). Catalysed by nucleoside-diphosphate kinase: ndk.

Reaction sequence 48:
1) L-Arginine <=> Agmatine. L-Arginine <=> Agmatine + CO2 (R00566, EC 4.1.1.19). Catalysed by arginine decarboxylase: adiA (ECNA114_4299); arginine decarboxylase: speA (ECNA114_2985).
2) Agmatine <=> Putrescine. Agmatine + H2O <=> Putrescine + Urea (R01157, EC 3.5.3.11). Catalysed by agmatinase: speB (ECNA114_2983).
3) New starting compound: S-Adenosyl-L-methionine <=> S-Adenosylmethioninamine. S-Adenosyl-L-methionine + H+ <=> S-Adenosylmethioninamine + CO2 (R00178, EC 4.1.1.50). Catalysed by S-adenosylmethionine decarboxylase: speD (ECNA114_0112).
4) S-Adenosylmethioninamine + Putrescine <=> Spermidine. S-Adenosylmethioninamine + Putrescine <=> 5'-Methylthioadenosine + Spermidine (R01920, EC 2.5.1.16). Catalysed by spermidine synthase: speE (ECNA114_0113).

Reaction sequence 49:
1) D-Ribulose 5-phosphate <=> D-Arabinose 5-phosphate. D-Arabinose 5-phosphate <=> D-Ribulose 5-phosphate (R01530, EC 5.3.1.13). Catalysed by arabinose-5-phosphate isomerase: ECNA114_3028, kdsD (ECNA114_3276).
2) D-Arabinose 5-phosphate <=> 3-Deoxy-D-manno-octulosonate 8-phosphate. 3-Deoxy-D-manno-octulosonate 8-phosphate + Orthophosphate <=> Phosphoenolpyruvate + D-Arabinose 5-phosphate + H2O (R03254, EC 2.5.1.55). Catalysed by 2-dehydro-3-deoxyphosphooctonate aldolase (KDO 8-P synthase): kdsA (ECNA114_1380).
3) 3-Deoxy-D-manno-octulosonate 8-phosphate <=> 3-Deoxy-D-manno-octulosonate. 3-Deoxy-D-manno-octulosonate 8-phosphate + H2O <=> 3-Deoxy-D-manno-octulosonate + Orthophosphate (R03350, EC 3.1.3.45). Catalysed by 3-deoxy-D-manno-octulosonate 8-phosphate phosphatase (KDO 8-P phosphatase): yrbI (ECNA114_3277).
4) 3-Deoxy-D-manno-octulosonate <=> CMP-3-deoxy-D-manno-octulosonate. CTP + 3-Deoxy-D-manno-octulosonate <=> Diphosphate + CMP-3-deoxy-D-manno-octulosonate (R03351, EC 2.7.7.38). Catalysed by 3-deoxy-manno-octulosonate cytidylyltransferase (CMP-KDO synthetase): kdsB (ECNA114_1004), ECNA114_3031.

Reaction sequence 50:
1) Sulfate <=> Adenylyl sulfate. ATP + Sulfate <=> Diphosphate + Adenylyl sulfate (R00529, EC 2.7.7.4). Catalysed by sulfate adenylyltransferase subunit 1: cysN (ECNA114_2790); sulfate adenylyltransferase subunit 2: cysD (ECNA114_2791).
2) Adenylyl sulfate <=> 3'-Phosphoadenylyl sulfate. ATP + Adenylyl sulfate <=> ADP + 3'-Phosphoadenylyl sulfate (R00509, EC 2.7.1.25). Catalysed by adenylylsulfate kinase: cysC (ECNA114_2789).
3) 3'-Phosphoadenylyl sulfate <=> Sulfite. Thioredoxin + 3'-Phosphoadenylyl sulfate <=> Thioredoxin disulfide + Sulfite + Adenosine 3',5'-bisphosphate (R02021, EC 1.8.4.8). Catalysed by phosphoadenosine phosphosulfate reductase: cysH (ECNA114_2793).
4) Sulfite <=> Hydrogen sulfide. Hydrogen sulfide + 3 NADP+ + 3 H2O <=> Sulfite + 3 NADPH + 3 H+ (R00858, EC 1.8.1.2). Catalysed by sulfite reductase (NADPH) flavoprotein alpha-component: cysJ (ECNA114_2795); sulfite reductase (NADPH) hemoprotein beta-component: cysI (ECNA114_2794).

Reaction sequence 51:
1) Glycine + Lipoylprotein <=> [Protein]-S8-aminomethyldihydrolipoyllysine + CO2 (R03425, EC 1.4.4.2). Catalysed by glycine cleavage system P protein (glycine dehydrogenase): gcvP (ECNA114_2945).
2) [Protein]-S8-aminomethyldihydrolipoyllysine + Tetrahydrofolate <=> Dihydrolipoylprotein + 5,10-Methylenetetrahydrofolate + Ammonia (R04125, EC 2.1.2.10). Catalysed by glycine cleavage system T protein (aminomethyltransferase): ECNA114_2947.
3) Dihydrolipoylprotein <=> Lipoylprotein. Dihydrolipoylprotein + NAD+ <=> Lipoylprotein + NADH + H+ (R03815, EC 1.8.1.4). Catalysed by dihydrolipoyl dehydrogenase: lpdA, ECNA114_4219.
4) From the substrate of step 2: Glycine + Tetrahydrofolate <=> Ammonia + 5,10-Methylenetetrahydrofolate. Glycine + Tetrahydrofolate + NAD+ <=> 5,10-Methylenetetrahydrofolate + Ammonia + CO2 + NADH + H+ (R01221, EC 1.4.1.27). Catalysed by glycine cleavage system P protein (glycine dehydrogenase): gcvP; dihydrolipoyl dehydrogenase: lpdA, ECNA114_4219; glycine cleavage system T protein (aminomethyltransferase): ECNA114_2947; glycine cleavage system H protein: gcvH (ECNA114_2946).

Reaction sequence 52:
1) D-Galactose <=> alpha-D-Galactose (R10619, EC 5.1.3.3). Catalysed by aldose 1-epimerase: galM (ECNA114_0686), yphB (ECNA114_2617), ECNA114_3980.
2) alpha-D-Galactose <=> alpha-D-Galactose 1-phosphate. ATP + alpha-D-Galactose <=> ADP + alpha-D-Galactose 1-phosphate (R01092, EC 2.7.1.6). Catalysed by galactokinase: galK (ECNA114_0687).
3) alpha-D-Galactose 1-phosphate + UDP-glucose <=> UDP-alpha-D-galactose + D-Glucose 1-phosphate. UDP-glucose + alpha-D-Galactose 1-phosphate <=> D-Glucose 1-phosphate + UDP-alpha-D-galactose (R00955, EC 2.7.7.12). Catalysed by UDPglucose--hexose-1-phosphate uridylyltransferase: galT (ECNA114_0688).
4) UDP-alpha-D-galactose <=> UDP-glucose. UDP-glucose <=> UDP-alpha-D-galactose (R00291, EC 5.1.3.2). Catalysed by UDP-glucose 4-epimerase: ECNA114_0689.

Reaction sequence 53:
1) 3-Methyl-2-oxobutanoic acid + Acetyl-CoA <=> alpha-Isopropylmalate. alpha-Isopropylmalate + CoA <=> Acetyl-CoA + 3-Methyl-2-oxobutanoic acid + H2O (R01213, EC 2.3.3.13). Catalysed by 2-isopropylmalate synthase: leuA (ECNA114_0069).
2) alpha-Isopropylmalate => (2R,3S)-3-Isopropylmalate. alpha-Isopropylmalate <=> 2-Isopropylmaleate + H2O (R03968, EC 4.2.1.33). Catalysed by 3-isopropylmalate/(R)-2-methylmalate dehydratase large subunit: leuC (ECNA114_0067); 3-isopropylmalate/(R)-2-methylmalate dehydratase small subunit: leuD (ECNA114_0066). Then: (2R,3S)-3-Isopropylmalate <=> 2-Isopropylmaleate + H2O (R04001, EC 4.2.1.33). Catalysed by 3-isopropylmalate/(R)-2-methylmalate dehydratase large subunit: leuC; 3-isopropylmalate/(R)-2-methylmalate dehydratase small subunit: leuD.
3) (2R,3S)-3-Isopropylmalate <=> 4-Methyl-2-oxopentanoate. (2R,3S)-3-Isopropylmalate + NAD+ <=> (2S)-2-Isopropyl-3-oxosuccinate + NADH + H+ (R04426, EC 1.1.1.85). Catalysed by 3-isopropylmalate dehydrogenase: leuB (ECNA114_0068). Then: 4-Methyl-2-oxopentanoate + CO2 <=> (2S)-2-Isopropyl-3-oxosuccinate (R01652). Non-enzymatic.

Reaction sequence 54 (genes listed for only part of it):
1) Acetyl-CoA <=> Malonyl-CoA. ATP + Acetyl-CoA + HCO3- <=> ADP + Orthophosphate + Malonyl-CoA (R00742, EC 6.4.1.2). Catalysed by acetyl-CoA carboxylase, biotin carboxylase subunit: accC (ECNA114_3327); acetyl-CoA carboxylase carboxyl transferase subunit alpha: accA (ECNA114_0175); acetyl-CoA carboxylase carboxyl transferase subunit beta: accD (ECNA114_2406); acetyl-CoA carboxylase biotin carboxyl carrier protein: accB (ECNA114_3326).
2) Malonyl-CoA <=> Malonyl-[acyl-carrier protein]. Malonyl-CoA + Acyl-carrier protein <=> CoA + Malonyl-[acyl-carrier protein] (R01626, EC 2.3.1.39). Catalysed by [acyl-carrier-protein] S-malonyltransferase: fabD (ECNA114_1149).
3) From the substrate of step 1: Acetyl-CoA <=> Acetyl-[acyl-carrier protein]. Reaction R01624. No gene is listed for this step.
4) Acetyl-[acyl-carrier protein] + Malonyl-[acyl-carrier protein] <=> Acetoacetyl-[acp]. Reaction R04355 (fabB, fabF), as in step 1 of reaction sequence 1.
  Alternative to steps 3-4: Acetyl-CoA + Malonyl-[acyl-carrier protein] <=> Acetoacetyl-[acp]. Acetyl-CoA + Malonyl-[acyl-carrier protein] <=> Acetoacetyl-[acp] + CoA + CO2 (R10707, EC 2.3.1.180). Catalysed by 3-oxoacyl-[acyl-carrier-protein] synthase III: fabH (ECNA114_1148), ECNA114_1395.

Reaction sequence 55:
1) Pyruvate + Thiamin diphosphate => 2-(alpha-Hydroxyethyl)thiamine diphosphate. Pyruvate + Thiamin diphosphate <=> 2-(alpha-Hydroxyethyl)thiamine diphosphate + CO2 (R00014, EC 1.2.4.1, 2.2.1.6). Catalysed by pyruvate dehydrogenase E1 component: aceE (ECNA114_0106); acetolactate synthase I/II/III large subunit: ilvI, ilvB, ilvG; acetolactate synthase I/III small subunit: ilvH, ilvN; acetolactate synthase II small subunit: ilvM.
2) 2-(alpha-Hydroxyethyl)thiamine diphosphate + Enzyme N6-(lipoyl)lysine <=> [Dihydrolipoyllysine-residue acetyltransferase] S-acetyldihydrolipoyllysine + Thiamin diphosphate (R03270, EC 1.2.4.1). Catalysed by pyruvate dehydrogenase E1 component: aceE.
3) [Dihydrolipoyllysine-residue acetyltransferase] S-acetyldihydrolipoyllysine => Acetyl-CoA + Enzyme N6-(dihydrolipoyl)lysine. Acetyl-CoA + Enzyme N6-(dihydrolipoyl)lysine <=> CoA + [Dihydrolipoyllysine-residue acetyltransferase] S-acetyldihydrolipoyllysine (R02569, EC 2.3.1.12). Catalysed by pyruvate dehydrogenase E2 component (dihydrolipoyllysine-residue acetyltransferase): ECNA114_0107.
  Alternative to steps 1-3: Pyruvate <=> Acetyl-CoA. Pyruvate + CoA + NAD+ <=> Acetyl-CoA + CO2 + NADH + H+ (R00209, EC 1.2.1.104). Catalysed by pyruvate dehydrogenase E1 component: aceE; dihydrolipoyl dehydrogenase: lpdA, ECNA114_4219; pyruvate dehydrogenase E2 component (dihydrolipoyllysine-residue acetyltransferase): ECNA114_0107. Alternatively: 2 Reduced ferredoxin + Acetyl-CoA + CO2 + 2 H+ <=> 2 Oxidized ferredoxin + Pyruvate + CoA (R01196, EC 1.2.7.1). Catalysed by pyruvate-ferredoxin/flavodoxin oxidoreductase: ECNA114_1540. Alternatively: Pyruvate + CoA + Oxidized flavodoxin <=> Acetyl-CoA + CO2 + Reduced flavodoxin (R10866, EC 1.2.8.1). Catalysed by pyruvate-ferredoxin/flavodoxin oxidoreductase: ECNA114_1540.
4) Enzyme N6-(dihydrolipoyl)lysine <=> Enzyme N6-(lipoyl)lysine. Reaction R07618 (lpdA, ECNA114_4219), as in step 6 of reaction sequence 3.

Reaction sequence 56:
1) D-Glucose 1-phosphate <=> dTDP-glucose. dTTP + D-Glucose 1-phosphate <=> Diphosphate + dTDP-glucose (R02328, EC 2.7.7.24). Catalysed by glucose-1-phosphate thymidylyltransferase: rffH2 (ECNA114_2137), rffH (ECNA114_3927).
2) dTDP-glucose <=> dTDP-4-oxo-6-deoxy-D-glucose. dTDP-glucose <=> dTDP-4-oxo-6-deoxy-D-glucose + H2O (R06513, EC 4.2.1.46). Catalysed by dTDP-glucose 4,6-dehydratase: rffG (ECNA114_2139), rffG1 (ECNA114_3926).
3) dTDP-4-oxo-6-deoxy-D-glucose <=> dTDP-4-dehydro-beta-L-rhamnose (R06514, EC 5.1.3.13). Catalysed by dTDP-4-dehydrorhamnose 3,5-epimerase: ECNA114_2136.
4) dTDP-4-dehydro-beta-L-rhamnose <=> dTDP-L-rhamnose. dTDP-L-rhamnose + NADP+ <=> dTDP-4-dehydro-beta-L-rhamnose + NADPH + H+ (R02777, EC 1.1.1.133). Catalysed by dTDP-4-dehydrorhamnose reductase: ECNA114_2138.

Reaction sequence 57 (genes listed for only part of it):
1) D-Glucose 1-phosphate <=> UDP-glucose. UTP + D-Glucose 1-phosphate <=> Diphosphate + UDP-glucose (R00289, EC 2.7.7.9). Catalysed by UTP--glucose-1-phosphate uridylyltransferase: galU (ECNA114_1406), galU1 (ECNA114_2140).
2) UDP-glucose <=> Amylose. Reaction R00292. No gene is listed for this step.
3) From the substrate of step 1: D-Glucose 1-phosphate <=> ADP-glucose. ATP + D-Glucose 1-phosphate <=> Diphosphate + ADP-glucose (R00948, EC 2.7.7.27). Catalysed by glucose-1-phosphate adenylyltransferase: glgC (ECNA114_3540).
4) ADP-glucose <=> Amylose. ADP-glucose + Amylose <=> ADP + Amylose (R02421, EC 2.4.1.21). Catalysed by starch synthase: glgA (ECNA114_3539).
5) Amylose <=> Starch (R02110, EC 2.4.1.18). Catalysed by 1,4-alpha-glucan branching enzyme: glgB (ECNA114_3542).

Reaction sequence 58:
1) Octanoyl-[acp] <=> [Lipoyl-carrier protein E2]-N6-octanoyl-L-lysine. Octanoyl-[acp] + Lipoyl-carrier protein E2 <=> [Lipoyl-carrier protein E2]-N6-octanoyl-L-lysine + Acyl-carrier protein (R12427, EC 2.3.1.181). Catalysed by lipoyl(octanoyl) transferase: lipB (ECNA114_0569).
2) [Lipoyl-carrier protein E2]-N6-octanoyl-L-lysine <=> Enzyme N6-(dihydrolipoyl)lysine. [Lipoyl-carrier protein E2]-N6-octanoyl-L-lysine + [Fe-S] cluster scaffold protein carrying a [4Fe-4S]2+ cluster + 2 S-Adenosyl-L-methionine + 2 Reduced [2Fe-2S] ferredoxin + 8 H+ <=> Enzyme N6-(dihydrolipoyl)lysine + [Fe-S] cluster scaffold protein + 2 Hydrogen sulfide + 4 Fe2+ + 2 L-Methionine + 2 5'-Deoxyadenosine + 2 Oxidized [2Fe-2S] ferredoxin (R12423, EC 2.8.1.8). Catalysed by lipoyl synthase: ECNA114_0567.
3) From the substrate of step 1: Octanoyl-[acp] <=> [Glycine cleavage system H]-N6-octanoyl-L-lysine. Octanoyl-[acp] + Glycine cleavage system H <=> [Glycine cleavage system H]-N6-octanoyl-L-lysine + Acyl-carrier protein (R12428, EC 2.3.1.181). Catalysed by lipoyl(octanoyl) transferase: lipB.
4) [Glycine cleavage system H]-N6-octanoyl-L-lysine <=> Dihydrolipoylprotein. [Glycine cleavage system H]-N6-octanoyl-L-lysine + [Fe-S] cluster scaffold protein carrying a [4Fe-4S]2+ cluster + 2 S-Adenosyl-L-methionine + 2 Reduced [2Fe-2S] ferredoxin + 8 H+ <=> Dihydrolipoylprotein + [Fe-S] cluster scaffold protein + 2 Hydrogen sulfide + 4 Fe2+ + 2 L-Methionine + 2 5'-Deoxyadenosine + 2 Oxidized [2Fe-2S] ferredoxin (R12424, EC 2.8.1.8). Catalysed by lipoyl synthase: ECNA114_0567.

Reaction sequence 59:
1) GMP <=> Guanosine. GMP + H2O <=> Guanosine + Orthophosphate (R01227, EC 3.1.3.5, 3.1.3.-). Catalysed by 5'-nucleotidase: nagD; 5'/3'-nucleotidase: surE; 5'-nucleotidase / UDP-sugar diphosphatase: ushA; GMP/IMP 5'-nucleotidase: yrfG.
2) Guanosine <=> Guanine. Guanosine + Orthophosphate <=> Guanine + alpha-D-Ribose 1-phosphate (R02147, EC 2.4.2.1). Catalysed by purine-nucleoside phosphorylase: xapA; purine-nucleoside phosphorylase: deoD; purine-nucleoside/S-methyl-5'-thioadenosine phosphorylase / adenosine deaminase: yfiH; purine/pyrimidine-nucleoside phosphorylase: yaiE.
3) Guanine <=> Xanthine. Guanine + H2O <=> Xanthine + Ammonia (R01676, EC 3.5.4.3). Catalysed by guanine deaminase: ygfP (ECNA114_2924).
4) Xanthine <=> Urate. Reaction R02103 (ECNA114_2907, ygeT, ECNA114_2909), as in step 7 of reaction sequence 31.

Reaction sequence 60:
1) D-Fructose 6-phosphate <=> D-Glucosamine 6-phosphate. L-Glutamine + D-Fructose 6-phosphate <=> L-Glutamate + D-Glucosamine 6-phosphate (R00768, EC 2.6.1.16). Catalysed by glutamine---fructose-6-phosphate transaminase (isomerizing): glmS (ECNA114_3878).
2) D-Glucosamine 6-phosphate <=> alpha-D-Glucosamine 1-phosphate. alpha-D-Glucosamine 1-phosphate <=> D-Glucosamine 6-phosphate (R02060, EC 5.4.2.10). Catalysed by phosphoglucosamine mutase: glmM (ECNA114_3255).
3) alpha-D-Glucosamine 1-phosphate <=> N-Acetyl-alpha-D-glucosamine 1-phosphate. Acetyl-CoA + alpha-D-Glucosamine 1-phosphate <=> CoA + N-Acetyl-alpha-D-glucosamine 1-phosphate (R05332, EC 2.3.1.157). Catalysed by bifunctional UDP-N-acetylglucosamine pyrophosphorylase / glucosamine-1-phosphate N-acetyltransferase: glmU (ECNA114_3879).
4) N-Acetyl-alpha-D-glucosamine 1-phosphate <=> UDP-N-acetyl-alpha-D-glucosamine. UTP + N-Acetyl-alpha-D-glucosamine 1-phosphate <=> Diphosphate + UDP-N-acetyl-alpha-D-glucosamine (R00416, EC 2.7.7.23). Catalysed by bifunctional UDP-N-acetylglucosamine pyrophosphorylase / glucosamine-1-phosphate N-acetyltransferase: glmU.

Reaction sequence 61:
1) L-Lysine <=> N6-Hydroxy-L-lysine. L-Lysine + Oxygen + NADPH + H+ <=> N6-Hydroxy-L-lysine + NADP+ + H2O (R00448, EC 1.14.13.59). Catalysed by lysine N6-hydroxylase: iucD (ECNA114_4698).
2) N6-Hydroxy-L-lysine <=> N6-Acetyl-N6-hydroxy-L-lysine. Acetyl-CoA + N6-Hydroxy-L-lysine <=> CoA + N6-Acetyl-N6-hydroxy-L-lysine (R03168, EC 2.3.1.102). Catalysed by acetyl CoA:N6-hydroxylysine acetyl transferase: iucB (ECNA114_4700).
3) N6-Acetyl-N6-hydroxy-L-lysine + Citrate <=> N2-Citryl-N6-acetyl-N6-hydroxy-L-lysine. Citrate + N6-Acetyl-N6-hydroxy-L-lysine + ATP <=> N2-Citryl-N6-acetyl-N6-hydroxy-L-lysine + AMP + Diphosphate (R10090, EC 6.3.2.38). Catalysed by N2-citryl-N6-acetyl-N6-hydroxylysine synthase: iucA (ECNA114_4701).
4) N2-Citryl-N6-acetyl-N6-hydroxy-L-lysine <=> Aerobactin. N2-Citryl-N6-acetyl-N6-hydroxy-L-lysine + N6-Acetyl-N6-hydroxy-L-lysine + ATP <=> Aerobactin + AMP + Diphosphate (R10091, EC 6.3.2.39). Catalysed by aerobactin synthase: iuvC (ECNA114_4699).

Reaction sequence 62:
1) 5-(2-Hydroxyethyl)-4-methylthiazole <=> 4-Methyl-5-(2-phosphooxyethyl)thiazole. ATP + 5-(2-Hydroxyethyl)-4-methylthiazole <=> ADP + 4-Methyl-5-(2-phosphooxyethyl)thiazole (R04448, EC 2.7.1.50). Catalysed by hydroxyethylthiazole kinase: thiM (ECNA114_2195).
2) New starting compound: 4-Amino-5-hydroxymethyl-2-methylpyrimidine <=> 4-Amino-2-methyl-5-(phosphooxymethyl)pyrimidine. ATP + 4-Amino-5-hydroxymethyl-2-methylpyrimidine <=> ADP + 4-Amino-2-methyl-5-(phosphooxymethyl)pyrimidine (R03471, EC 2.7.1.49). Catalysed by hydroxymethylpyrimidine/phosphomethylpyrimidine kinase: thiD (ECNA114_2194).
3) 4-Amino-2-methyl-5-(phosphooxymethyl)pyrimidine <=> 4-Amino-5-hydroxymethyl-2-methylpyrimidine diphosphate. ATP + 4-Amino-2-methyl-5-(phosphooxymethyl)pyrimidine <=> ADP + 4-Amino-5-hydroxymethyl-2-methylpyrimidine diphosphate (R04509, EC 2.7.4.7). Catalysed by hydroxymethylpyrimidine/phosphomethylpyrimidine kinase: thiD.
4) 4-Amino-5-hydroxymethyl-2-methylpyrimidine diphosphate + 4-Methyl-5-(2-phosphooxyethyl)thiazole <=> Thiamin monophosphate. 4-Amino-5-hydroxymethyl-2-methylpyrimidine diphosphate + 4-Methyl-5-(2-phosphooxyethyl)thiazole <=> Diphosphate + Thiamin monophosphate (R03223, EC 2.5.1.3). Catalysed by thiamine-phosphate pyrophosphorylase: thiE (ECNA114_3430).

Reaction sequence 63:
1) D-Glucose 1-phosphate <=> dTDP-glucose. Reaction R02328 (rffH2, rffH), as in step 1 of reaction sequence 56.
2) dTDP-glucose <=> dTDP-4-oxo-6-deoxy-D-glucose. Reaction R06513 (rffG, rffG1), as in step 2 of reaction sequence 56.
3) dTDP-4-oxo-6-deoxy-D-glucose <=> dTDP-4-amino-4,6-dideoxy-D-galactose. dTDP-4-amino-4,6-dideoxy-D-galactose + 2-Oxoglutarate <=> dTDP-4-oxo-6-deoxy-D-glucose + L-Glutamate (R04438, EC 2.6.1.59). Catalysed by dTDP-4-amino-4,6-dideoxygalactose transaminase: rffA (ECNA114_3929).
4) dTDP-4-amino-4,6-dideoxy-D-galactose <=> dTDP-4-acetamido-4,6-dideoxy-alpha-D-galactose. Acetyl-CoA + dTDP-4-amino-4,6-dideoxy-D-galactose <=> CoA + dTDP-4-acetamido-4,6-dideoxy-alpha-D-galactose (R10142, EC 2.3.1.210). Catalysed by dTDP-4-amino-4,6-dideoxy-D-galactose acyltransferase: rffC (ECNA114_3928).

Reaction sequence 64:
1) 3-Phospho-D-glycerate <=> 3-Phosphonooxypyruvate. 3-Phospho-D-glycerate + NAD+ <=> 3-Phosphonooxypyruvate + NADH + H+ (R01513, EC 1.1.1.95). Catalysed by D-3-phosphoglycerate dehydrogenase / 2-oxoglutarate reductase: serA (ECNA114_2955).
2) 3-Phosphonooxypyruvate <=> O-Phospho-L-serine. O-Phospho-L-serine + 2-Oxoglutarate <=> 3-Phosphonooxypyruvate + L-Glutamate (R04173, EC 2.6.1.52). Catalysed by phosphoserine aminotransferase: serC.
3) O-Phospho-L-serine <=> L-Serine. O-Phospho-L-serine + H2O <=> L-Serine + Orthophosphate (R00582, EC 3.1.3.3). Catalysed by phosphoserine phosphatase: serB (ECNA114_4629).

Reaction sequence 65:
1) Chorismate <=> Prephenate (R01715, EC 5.4.99.5). Catalysed by chorismate mutase / prephenate dehydratase: pheA (ECNA114_2667); chorismate mutase / prephenate dehydrogenase: tyrA (ECNA114_2668).
2) Prephenate <=> Phenylpyruvate. Prephenate <=> Phenylpyruvate + H2O + CO2 (R01373, EC 4.2.1.51). Catalysed by chorismate mutase / prephenate dehydratase: pheA.
3) Phenylpyruvate <=> L-Phenylalanine. L-Phenylalanine + 2-Oxoglutarate <=> Phenylpyruvate + L-Glutamate (R00694, EC 2.6.1.1, 2.6.1.57, 2.6.1.9). Catalysed by aspartate aminotransferase: aspC (ECNA114_1014); histidinol-phosphate aminotransferase: hisC; aromatic-amino-acid transaminase: ECNA114_4216.

Reaction sequence 66:
1) Chorismate <=> Prephenate. Reaction R01715 (pheA, tyrA), as in step 1 of reaction sequence 65.
2) Prephenate <=> 3-(4-Hydroxyphenyl)pyruvate. Prephenate + NAD+ <=> 3-(4-Hydroxyphenyl)pyruvate + CO2 + NADH + H+ (R01728, EC 1.3.1.12). Catalysed by chorismate mutase / prephenate dehydrogenase: tyrA.
3) 3-(4-Hydroxyphenyl)pyruvate <=> L-Tyrosine. L-Tyrosine + 2-Oxoglutarate <=> 3-(4-Hydroxyphenyl)pyruvate + L-Glutamate (R00734, EC 2.6.1.1, 2.6.1.57, 2.6.1.9). Catalysed by aspartate aminotransferase: aspC; histidinol-phosphate aminotransferase: hisC; aromatic-amino-acid transaminase: ECNA114_4216.

Reaction sequence 67:
1) L-Glutamate <=> L-Glutamyl 5-phosphate. ATP + L-Glutamate <=> ADP + L-Glutamyl 5-phosphate (R00239, EC 2.7.2.11). Catalysed by glutamate 5-kinase: proB (ECNA114_0262).
2) L-Glutamyl 5-phosphate <=> L-Glutamate 5-semialdehyde. L-Glutamate 5-semialdehyde + Orthophosphate + NADP+ <=> L-Glutamyl 5-phosphate + NADPH + H+ (R03313, EC 1.2.1.41). Catalysed by glutamate-5-semialdehyde dehydrogenase: proA (ECNA114_0263).
3) L-Glutamate 5-semialdehyde <=> (S)-1-Pyrroline-5-carboxylate. L-Glutamate 5-semialdehyde <=> (S)-1-Pyrroline-5-carboxylate + H2O (R03314). Non-enzymatic.
4) (S)-1-Pyrroline-5-carboxylate <=> L-Proline. L-Proline + NADP+ <=> (S)-1-Pyrroline-5-carboxylate + NADPH + H+ (R01251, EC 1.5.1.2). Catalysed by pyrroline-5-carboxylate reductase: proC (ECNA114_0362).

Reaction sequence 68:
1) Choline <=> Betaine aldehyde. Choline + Acceptor <=> Betaine aldehyde + Reduced acceptor (R01025, EC 1.1.99.1). Catalysed by choline dehydrogenase: betA (ECNA114_0302).
2) Betaine aldehyde <=> Betaine. Betaine aldehyde + NAD+ + H2O <=> Betaine + NADH + 2 H+ (R02565, EC 1.2.1.8). Catalysed by betaine-aldehyde dehydrogenase: betB (ECNA114_0303). Alternatively: Betaine aldehyde + NADP+ + H2O <=> Betaine + NADPH + 2 H+ (R02566, EC 1.2.1.8). Catalysed by betaine-aldehyde dehydrogenase: betB.

Reaction sequence 69:
1) Phosphatidate <=> CDP-diacylglycerol. CTP + Phosphatidate <=> Diphosphate + CDP-diacylglycerol (R01799, EC 2.7.7.41). Catalysed by phosphatidate cytidylyltransferase: cdsA (ECNA114_0165).
2) CDP-diacylglycerol <=> Phosphatidylserine. CDP-diacylglycerol + L-Serine <=> CMP + Phosphatidylserine (R01800, EC 2.7.8.8). Catalysed by CDP-diacylglycerol---serine O-phosphatidyltransferase: pssA (ECNA114_2658).
3) Phosphatidylserine <=> Phosphatidylethanolamine. Phosphatidylserine <=> Phosphatidylethanolamine + CO2 (R02055, EC 4.1.1.65). Catalysed by phosphatidylserine decarboxylase: psd (ECNA114_4379).

Reaction sequence 70:
1) Carbamoyl phosphate + L-Ornithine <=> L-Citrulline. Carbamoyl phosphate + L-Ornithine <=> Orthophosphate + L-Citrulline (R01398, EC 2.1.3.3). Catalysed by ornithine carbamoyltransferase: argF (ECNA114_4477).
2) L-Citrulline + L-Aspartate <=> N-(L-Arginino)succinate. ATP + L-Citrulline + L-Aspartate <=> AMP + Diphosphate + N-(L-Arginino)succinate (R01954, EC 6.3.4.5). Catalysed by argininosuccinate synthase: argG (ECNA114_3252).
3) N-(L-Arginino)succinate <=> L-Arginine + Fumarate. N-(L-Arginino)succinate <=> Fumarate + L-Arginine (R01086, EC 4.3.2.1). Catalysed by argininosuccinate lyase: argH (ECNA114_4100).

Reaction sequence 71:
1) D-Fructose 6-phosphate <=> D-Mannose 6-phosphate. D-Mannose 6-phosphate <=> D-Fructose 6-phosphate (R00772, EC 5.3.1.8). Catalysed by mannose-6-phosphate isomerase: manA (ECNA114_1660).
2) D-Mannose 6-phosphate <=> D-Mannose 1-phosphate (R01818, EC 5.4.2.8). Catalysed by phosphomannomutase: cpsG (ECNA114_2146).
3) D-Mannose 1-phosphate <=> GDP-mannose. GTP + D-Mannose 1-phosphate <=> Diphosphate + GDP-mannose (R00885, EC 2.7.7.13). Catalysed by mannose-1-phosphate guanylyltransferase: cpsB (ECNA114_2147).

Reaction sequence 72:
1) L-Serine <=> O-Acetyl-L-serine. L-Serine + Acetyl-CoA <=> O-Acetyl-L-serine + CoA (R00586, EC 2.3.1.30). Catalysed by serine O-acetyltransferase: cysE (ECNA114_3760).
2) O-Acetyl-L-serine + Hydrogen sulfide <=> L-Cysteine. O-Acetyl-L-serine + Hydrogen sulfide <=> L-Cysteine + Acetate (R00897, EC 2.5.1.47). Catalysed by cysteine synthase: cysK (ECNA114_2491).

Reaction sequence 73 (genes listed for only part of it):
1) Dimethylallyl diphosphate + Isopentenyl diphosphate <=> Geranyl diphosphate. Dimethylallyl diphosphate + Isopentenyl diphosphate <=> Diphosphate + Geranyl diphosphate (R01658, EC 2.5.1.1). Catalysed by farnesyl diphosphate synthase: ispA (ECNA114_0398).
2) Geranyl diphosphate + Isopentenyl diphosphate <=> trans,trans-Farnesyl diphosphate. Geranyl diphosphate + Isopentenyl diphosphate <=> Diphosphate + trans,trans-Farnesyl diphosphate (R02003, EC 2.5.1.10). Catalysed by farnesyl diphosphate synthase: ispA.
3) trans,trans-Farnesyl diphosphate + Isopentenyl diphosphate <=> Geranylgeranyl diphosphate. Reaction R02061. No gene is listed for this step.

Reaction sequence 74:
1) L-Glutamate <=> gamma-L-Glutamyl-L-cysteine. ATP + L-Glutamate + L-Cysteine <=> ADP + Orthophosphate + gamma-L-Glutamyl-L-cysteine (R00894, EC 6.3.2.2). Catalysed by glutamate---cysteine ligase: gshA (ECNA114_2723); glutamate---cysteine ligase / carboxylate-amine ligase: ybdK (ECNA114_0512).
2) gamma-L-Glutamyl-L-cysteine <=> Glutathione. ATP + gamma-L-Glutamyl-L-cysteine + Glycine <=> ADP + Orthophosphate + Glutathione (R00497, EC 6.3.2.3). Catalysed by glutathione synthase: gshB (ECNA114_2995).

Reaction sequence 75:
1) Acetyl-CoA <=> Acetyl phosphate. Acetyl-CoA + Orthophosphate <=> CoA + Acetyl phosphate (R00230, EC 2.3.1.8). Catalysed by phosphotransacetylase: eutD (ECNA114_2524); phosphate acetyltransferase: pta (ECNA114_2388).
2) Acetyl phosphate <=> Acetate. ATP + Acetate <=> ADP + Acetyl phosphate (R00315, EC 2.7.2.1). Catalysed by acetate kinase: ackA (ECNA114_2387).

Reaction sequence 76:
1) Starch <=> D-Glucose 1-phosphate. Starch + Orthophosphate <=> Amylose + D-Glucose 1-phosphate (R02111, EC 2.4.1.1). Catalysed by glycogen phosphorylase: malP (ECNA114_3525), glgP (ECNA114_3538); 4-alpha-glucanotransferase: malQ (ECNA114_3524); glycogen debranching enzyme: glgX (ECNA114_3541).
2) D-Glucose 1-phosphate <=> D-Glucose 6-phosphate (R08639, EC 5.4.2.2). Catalysed by phosphoglucomutase: pgm (ECNA114_0627).

Reaction sequence 77:
1) L-Proline <=> (S)-1-Pyrroline-5-carboxylate. L-Proline + Quinone <=> (S)-1-Pyrroline-5-carboxylate + Hydroquinone (R01253, EC 1.5.5.2). Catalysed by RHH-type transcriptional regulator, proline utilization regulon repressor / proline dehydrogenase / delta 1-pyrroline-5-carboxylate dehydrogenase: ECNA114_1085.
2) (S)-1-Pyrroline-5-carboxylate <=> L-Glutamate 5-semialdehyde. L-Glutamate 5-semialdehyde <=> (S)-1-Pyrroline-5-carboxylate + H2O (R03314). Non-enzymatic.
3) L-Glutamate 5-semialdehyde <=> L-Glutamate. L-Glutamate 5-semialdehyde + NADP+ + H2O <=> L-Glutamate + NADPH + H+ (R13148, EC 1.2.1.88). Catalysed by RHH-type transcriptional regulator, proline utilization regulon repressor / proline dehydrogenase / delta 1-pyrroline-5-carboxylate dehydrogenase: ECNA114_1085.

Reaction sequence 78:
1) GDP-mannose <=> GDP-4-dehydro-6-deoxy-D-mannose. GDP-mannose <=> GDP-4-dehydro-6-deoxy-D-mannose + H2O (R00888, EC 4.2.1.47). Catalysed by GDPmannose 4,6-dehydratase: gmd (ECNA114_2151).
2) GDP-4-dehydro-6-deoxy-D-mannose <=> GDP-L-fucose. GDP-L-fucose + NADP+ <=> GDP-4-dehydro-6-deoxy-D-mannose + NADPH + H+ (R05692, EC 1.1.1.271). Catalysed by GDP-L-fucose synthase: wcaG (ECNA114_2150).

Reaction sequence 79:
1) UDP-N-acetyl-alpha-D-glucosamine <=> UDP-N-acetyl-D-mannosamine (R00420, EC 5.1.3.14). Catalysed by UDP-N-acetylglucosamine 2-epimerase (non-hydrolysing): wecB (ECNA114_3924).
2) UDP-N-acetyl-D-mannosamine <=> UDP-N-acetyl-D-mannosaminouronate. UDP-N-acetyl-D-mannosamine + 2 NAD+ + H2O <=> UDP-N-acetyl-D-mannosaminouronate + 2 NADH + 2 H+ (R03317, EC 1.1.1.336). Catalysed by UDP-N-acetyl-D-mannosaminuronic acid dehydrogenase: wecC (ECNA114_3925).

Reaction sequence 80 (genes listed for only part of it):
1) CO2 + D-Ribulose 1,5-bisphosphate <=> 3-Phospho-D-glycerate. Reaction R00024. No gene is listed for this step.
2) 3-Phospho-D-glycerate <=> 3-Phospho-D-glyceroyl phosphate. Reaction R01512 (pgk), as in step 7 of reaction sequence 10.
3) 3-Phospho-D-glyceroyl phosphate <=> D-Glyceraldehyde 3-phosphate. Reaction R01061 (ECNA114_1557, gapA), as in step 6 of reaction sequence 10.
4) D-Glyceraldehyde 3-phosphate <=> Glycerone phosphate. Reaction R01015 (tpiA), as in step 5 of reaction sequence 10.
5) D-Glyceraldehyde 3-phosphate + Glycerone phosphate <=> D-Fructose 1,6-bisphosphate. Reaction R01068 (fba, ECNA114_3802, ECNA114_3803, ECNA114_2188), as in step 4 of reaction sequence 10.
6) D-Fructose 1,6-bisphosphate <=> D-Fructose 6-phosphate. Reaction R00762 (yggF, glpX, fbp), as in step 8 of reaction sequence 19.
7) D-Fructose 6-phosphate + D-Glyceraldehyde 3-phosphate <=> D-Erythrose 4-phosphate + D-Xylulose 5-phosphate. Reaction R01067 (tktB, ECNA114_0523, tktB1, tktA, ECNA114_4124), as in step 8 of reaction sequence 5.

Name of this pathway: Metabolic pathways - Escherichia coli NA114 (UPEC)
KEGG pathway ena01100
